A KEGG organism pathway
Organism: Methylobacterium sp. DM1 (Prokaryotes > Bacteria > Alphaproteobacteria > Methylobacterium)
The steps and any description are KEGG's general ones. This genome's genes are matched to them by orthology.
Only part of this genome's gene assignments is listed here.

## Interactions and regulation (reference wiring, genes placed by orthology)
- Key: -> activation, -| inhibition, => induced expression, =| repressed expression, --- binding, -+- dissociation, ..> indirect effect, -/- lost interaction, ... state change.
- C0214_05265 [ptsH] -> C0214_05270 [manXa] (phosphorylation)
- C0214_05270 [manXa] is linked to D-Mannose 6-phosphate (relation type not given)
- D-Mannose is linked to C0214_05270 [manXa] (relation type not given)
- ptsP/C0214_05265 [ptsH] -> C0214_05325 [fruA] (phosphorylation)
- pfkB is linked to beta-D-Fructose 1,6-bisphosphate (relation type not given)
- Nitrogen is linked to ptsN (relation type not given)

## Genes
- pfkB (C0214_05320): 1-phosphofructokinase [K00882; EC 2.7.1.56]
- C0214_05325: PTS fructose transporter subunit EIIBC [K02770; EC 2.7.1.202]
- C0214_05265: HPr family phosphocarrier protein [K02784]
- C0214_05270: PTS fructose transporter subunit IIA [K02793; EC 2.7.1.191]
- ptsN (C0214_14165): PTS IIA-like nitrogen-regulatory protein PtsN [K02806; EC 2.7.1.-]
- ptsP (C0214_04110): phosphoenolpyruvate--protein phosphotransferase [K08484; EC 2.7.3.9]
- ptsP (C0214_05315): phosphoenolpyruvate--protein phosphotransferase [K23993; EC 2.7.3.9, 2.7.1.202]

This pathway is Phosphotransferase system (PTS) - Methylobacterium sp. DM1.
KEGG pathway metd02060
Class: Environmental Information Processing > Membrane transport
